Path2Models BMID000000141574: Streptomycin biosynthesis
Organism: Bacillus megaterium (strain DSM 319)
5 reactions and 7 genes.
The model assigns no subsystems; reactions are grouped by the KEGG pathway of their KEGG reaction, so a group may be only a fragment of its pathway. Arrows are two-way because the pipeline did not curate directions.

reaction | equation | compartment | EC | gene rule | PMID
ATP:D-glucose 6-phosphotransferase | H(+) + beta-D-glucose 6-phosphate(2-) + ADP ⇌ ATP + D-glucopyranose | intracellular | 2.7.1.1, 2.7.1.2 | BMD_4487 | -
alpha-D-Glucose 1-phosphate 1,6-phosphomutase | beta-D-glucose 6-phosphate(2-) ⇌ alpha-D-glucose 1-phosphate(2-) | intracellular | 5.4.2.2, 5.4.2.5 | BMD_0536 or BMD_1106 | -
myo-Inositol:NAD+ 2-oxidoreductase | H(+) + NADH(2-) + 2,4,6/3,5-pentahydroxycyclohexanone ⇌ myo-inositol + NAD(+) | intracellular | 1.1.1.18 | BMD_0491 or BMD_3461 | -
1D-myo-Inositol 3-phosphate phosphohydrolase | H2O + 1D-myo-inositol 3-phosphate(2-) ⇌ myo-inositol + phosphate | intracellular | 3.1.3.25 | BMD_1338 or MetaCyc_GIVX_1338_MONOMER | -
1D-myo-inositol-3-phosphate lyase (isomerizing) | beta-D-glucose 6-phosphate(2-) ⇌ 1D-myo-inositol 3-phosphate(2-) | intracellular | 5.5.1.4 | - | -